Bifidobacterium longum infantis ATCC 15697 (cgj-tang/MAMBO_MCMC_run): Galactose metabolism
Organism: Bifidobacterium longum subsp. infantis
4 reactions and 4 genes.
The model file names no subsystems; reactions are grouped by the subsystem or pathway that their identifiers have in BiGG, VMH, KEGG or MetaCyc, so a group may be only a fragment of its pathway.

1. UTP-glucose-1-phosphate uridylyltransferase (GALU), EC 2.7.7.9
   D-Glucose 1-phosphate + proton + UTP ⇌ Diphosphate + UDPglucose  (cytosol)
   Genes: 0000000.0.peg.1165 [g209]

2. Raffinose galactohydrolase (RAFGH), EC 3.2.1.22
   Water + Raffinose → D-Galactose + Sucrose  (cytosol)
   Genes: 0000000.0.peg.2471 [g207]

3. galactokinase (GALK), EC 2.7.1.6
   ATP + D-Galactose → ADP + (2R,3R,4S,5R,6R)-3,4,5-trihydroxy-6-(hydroxymethyl)oxan-2-yl phosphate + proton  (cytosol)
   Genes: 0000000.0.peg.2079 [g206]

4. galactose-1-phosphate uridylyltransferase (GALT), EC 2.7.7.12
   (2R,3R,4S,5R,6R)-3,4,5-trihydroxy-6-(hydroxymethyl)oxan-2-yl phosphate + proton + UTP ⇌ Diphosphate + UDP-D-galactose(2-)  (cytosol)
   Genes: 0000000.0.peg.2080 [g208]